One subsystem of MEintmetabat1091Balanced (celawson87/reverseEcology), a genome-scale metabolic model of an organism or community that the file does not name: 42 reactions and 4 genes.

reaction | equation | compartment | EC | gene rule | PMID
isohexadecanoyl-phosphatidate cytidylyltransferase | 1,2-diisohexadecanoyl-sn-glycerol 3-phosphate + CTP <=> CDP-1,2-diisohexadecanoylglycerol + PPi | cytoplasm | 2.7.7.41 | kb|g.236095.CDS.1429 | -
isohexadecanoyl-CDPdiacylglycerol:sn-glycerol-3-phosphate 3-phosphatidyltransferase | CDP-1,2-diisohexadecanoylglycerol + Glycerol-3-phosphate <=> CMP + Diisohexadecanoylphosphatidylglycerophosphate | cytoplasm | 2.7.8.5 | kb|g.236095.CDS.1474 | -
CDP-diacylglycerol synthetase (n-C18:0) | CTP + 1,2-dioctadecanoyl-sn-glycerol 3-phosphate <=> PPi + CDP-1,2-dioctadecanoylglycerol | cytoplasm | 2.7.7.41 | kb|g.236095.CDS.1429 | -
Phosphatidylglycerol synthase (n-C18:0) | Glycerol-3-phosphate + CDP-1,2-dioctadecanoylglycerol <=> CMP + Phosphatidylglycerophosphate dioctadecanoyl | cytoplasm | 2.7.8.5 | kb|g.236095.CDS.1474 | -
anteisoheptadecanoyl-glycerol-3-phosphate O-acyltransferase | fa12coa + Glycerol-3-phosphate => 1-anteisoheptadecanoyl-sn-glycerol 3-phosphate + CoA | cytoplasm | 2.3.1.15 | kb|g.236095.CDS.1231 and kb|g.236095.CDS.1191 | -
myristoyl-glycerol-3-phosphate O-acyltransferase | Glycerol-3-phosphate + Myristoyl-CoA => CoA + 1-tetradecanoyl-sn-glycerol 3-phosphate | cytoplasm | 2.3.1.15 | kb|g.236095.CDS.1231 and kb|g.236095.CDS.1191 | -
glycerol-3-phosphate acyltransferase (C16:0) | Glycerol-3-phosphate + Palmitoyl-ACP => ACP + 1-hexadecanoyl-sn-glycerol 3-phosphate | cytoplasm | 2.3.1.15 | kb|g.236095.CDS.1231 and kb|g.236095.CDS.1191 | -
anteisoheptadecanoyl-phosphatidate cytidylyltransferase | 1,2-dianteisoheptadecanoyl-sn-glycerol 3-phosphate + CTP <=> PPi + CDP-1,2-dianteisoheptadecanoylglycerol | cytoplasm | 2.7.7.41 | kb|g.236095.CDS.1429 | -
anteisoheptadecanoyl-CDPdiacylglycerol:sn-glycerol-3-phosphate 3-phosphatidyltransferase | Glycerol-3-phosphate + CDP-1,2-dianteisoheptadecanoylglycerol <=> CMP + Dianteisoheptadecanoylphosphatidylglycerophosphate | cytoplasm | 2.7.8.5 | kb|g.236095.CDS.1474 | -
anteisopentadecanoyl-glycerol-3-phosphate O-acyltransferase | Glycerol-3-phosphate + fa4coa => CoA + 1-anteisopentadecanoyl-sn-glycerol 3-phosphate | cytoplasm | 2.3.1.15 | kb|g.236095.CDS.1231 and kb|g.236095.CDS.1191 | -
glycerol-3-phosphate acyltransferase (C18:0) | Glycerol-3-phosphate + Octadecanoyl-ACP => ACP + 1-octadecanoyl-sn-glycerol 3-phosphate | cytoplasm | 2.3.1.15 | kb|g.236095.CDS.1231 and kb|g.236095.CDS.1191 | -
CDP-diacylglycerol synthetase (n-C14:1) | CTP + 1,2-ditetradec-7-enoyl-sn-glycerol 3-phosphate <=> PPi + CDP-1,2-ditetradec-7-enoylglycerol | cytoplasm | 2.7.7.41 | kb|g.236095.CDS.1429 | -
Phosphatidylglycerol synthase (n-C14:1) | Glycerol-3-phosphate + CDP-1,2-ditetradec-7-enoylglycerol <=> CMP + Phosphatidylglycerophosphate ditetradec-7-enoyl | cytoplasm | 2.7.8.5 | kb|g.236095.CDS.1474 | -
CDP-diacylglycerol synthetase (n-C16:0) | CTP + 1,2-dihexadecanoyl-sn-glycerol 3-phosphate <=> PPi + CDP-1,2-dihexadecanoylglycerol | cytoplasm | 2.7.7.41 | kb|g.236095.CDS.1429 | -
Phosphatidylglycerol synthase (n-C16:0) | Glycerol-3-phosphate + CDP-1,2-dihexadecanoylglycerol <=> CMP + Phosphatidylglycerophosphate dihexadecanoyl | cytoplasm | 2.7.8.5 | kb|g.236095.CDS.1474 | -
CDP-diacylglycerol synthetase (n-C18:1) | CTP + 1,2-dioctadec-11-enoyl-sn-glycerol 3-phosphate <=> PPi + CDP-1,2-dioctadec-11-enoylglycerol | cytoplasm | 2.7.7.41 | kb|g.236095.CDS.1429 | -
Phosphatidylglycerol synthase (n-C18:1) | Glycerol-3-phosphate + CDP-1,2-dioctadec-11-enoylglycerol <=> CMP + Phosphatidylglycerophosphate dioctadec-11-enoyl | cytoplasm | 2.7.8.5 | kb|g.236095.CDS.1474 | -
isoheptadecanoyl-glycerol-3-phosphate O-acyltransferase | Glycerol-3-phosphate + fa11coa => CoA + 1-isoheptadecanoyl-sn-glycerol 3-phosphate | cytoplasm | 2.3.1.15 | kb|g.236095.CDS.1231 and kb|g.236095.CDS.1191 | -
glycerol-3-phosphate acyltransferase (C18:1) | Glycerol-3-phosphate + Octadecenoyl-ACP => ACP + 1-octadec-11-enoyl-sn-glycerol 3-phosphate | cytoplasm | 2.3.1.15 | kb|g.236095.CDS.1231 and kb|g.236095.CDS.1191 | -
isotetradecanoyl-phosphatidate cytidylyltransferase | CTP + 1,2-diisotetradecanoyl-sn-glycerol 3-phosphate <=> PPi + CDP-1,2-diisotetradecanoylglycerol | cytoplasm | 2.7.7.41 | kb|g.236095.CDS.1429 | -
isotetradecanoyl-CDPdiacylglycerol:sn-glycerol-3-phosphate 3-phosphatidyltransferase | Glycerol-3-phosphate + CDP-1,2-diisotetradecanoylglycerol <=> CMP + Diisotetradecanoylphosphatidylglycerophosphate | cytoplasm | 2.7.8.5 | kb|g.236095.CDS.1474 | -
stearoyl-glycerol-3-phosphate O-acyltransferase | Glycerol-3-phosphate + strcoa => CoA + 1-octadecanoyl-sn-glycerol 3-phosphate | cytoplasm | 2.3.1.15 | kb|g.236095.CDS.1231 and kb|g.236095.CDS.1191 | -
glycerol-3-phosphate acyltransferase (C14:0) | Glycerol-3-phosphate + Myristoyl-ACP => ACP + 1-tetradecanoyl-sn-glycerol 3-phosphate | cytoplasm | 2.3.1.15 | kb|g.236095.CDS.1231 and kb|g.236095.CDS.1191 | -
CDP-diacylglycerol synthetase (n-C14:0) | CTP + 1,2-ditetradecanoyl-sn-glycerol 3-phosphate <=> PPi + CDP-1,2-ditetradecanoylglycerol | cytoplasm | 2.7.7.41 | kb|g.236095.CDS.1429 | -
Phosphatidylglycerol synthase (n-C14:0) | Glycerol-3-phosphate + CDP-1,2-ditetradecanoylglycerol <=> CMP + Phosphatidylglycerophosphate ditetradecanoyl | cytoplasm | 2.7.8.5 | kb|g.236095.CDS.1474 | -
isopentadecanoyl-glycerol-3-phosphate O-acyltransferase | Glycerol-3-phosphate + fa3coa => CoA + 1-isopentadecanoyl-sn-glycerol 3-phosphate | cytoplasm | 2.3.1.15 | kb|g.236095.CDS.1231 and kb|g.236095.CDS.1191 | -
isopentadecanoyl-phosphatidate cytidylyltransferase | CTP + 1,2-diisopentadecanoyl-sn-glycerol 3-phosphate <=> PPi + CDP-1,2-diisopentadecanoylglycerol | cytoplasm | 2.7.7.41 | kb|g.236095.CDS.1429 | -
isopentadecanoyl-CDPdiacylglycerol:sn-glycerol-3-phosphate 3-phosphatidyltransferase | Glycerol-3-phosphate + CDP-1,2-diisopentadecanoylglycerol <=> CMP + Diisopentadecanoylphosphatidylglycerophosphate | cytoplasm | 2.7.8.5 | kb|g.236095.CDS.1474 | -
isohexadecanoyl-glycerol-3-phosphate O-acyltransferase | Glycerol-3-phosphate + fa6coa => CoA + 1-isohexadecanoyl-sn-glycerol 3-phosphate | cytoplasm | 2.3.1.15 | kb|g.236095.CDS.1231 and kb|g.236095.CDS.1191 | -
glycerol-3-phosphate acyltransferase (C14:1) | Glycerol-3-phosphate + Tetradecenoyl-ACP => ACP + 1-tetradec-7-enoyl-sn-glycerol 3-phosphate | cytoplasm | 2.3.1.15 | kb|g.236095.CDS.1231 and kb|g.236095.CDS.1191 | -
glycerol-3-phosphate acyltransferase (C12:0) | Glycerol-3-phosphate + Dodecanoyl-ACP => ACP + 1-dodecanoyl-sn-glycerol 3-phosphate | cytoplasm | 2.3.1.15 | kb|g.236095.CDS.1231 and kb|g.236095.CDS.1191 | -
palmitoyl-glycerol-3-phosphate O-acyltransferase | Glycerol-3-phosphate + Palmitoyl-CoA => CoA + 1-hexadecanoyl-sn-glycerol 3-phosphate | cytoplasm | 2.3.1.15 | kb|g.236095.CDS.1231 and kb|g.236095.CDS.1191 | -
isotetradecanoyl-glycerol-3-phosphate O-acyltransferase | Glycerol-3-phosphate + fa1coa => CoA + 1-isotetradecanoyl-sn-glycerol 3-phosphate | cytoplasm | 2.3.1.15 | kb|g.236095.CDS.1231 and kb|g.236095.CDS.1191 | -
CDP-diacylglycerol synthetase (n-C12:0) | CTP + 1,2-didodecanoyl-sn-glycerol 3-phosphate <=> PPi + CDP-1,2-didodecanoylglycerol | cytoplasm | 2.7.7.41 | kb|g.236095.CDS.1429 | -
Phosphatidylglycerol synthase (n-C12:0) | Glycerol-3-phosphate + CDP-1,2-didodecanoylglycerol <=> CMP + Phosphatidylglycerophosphate didodecanoyl | cytoplasm | 2.7.8.5 | kb|g.236095.CDS.1474 | -
glycerol-3-phosphate acyltransferase (C16:1) | Glycerol-3-phosphate + Hexadecenoyl-ACP => ACP + 1-hexadec-9-enoyl-sn-glycerol 3-phosphate | cytoplasm | 2.3.1.15 | kb|g.236095.CDS.1231 and kb|g.236095.CDS.1191 | -
anteisopentadecanoyl-phosphatidate cytidylyltransferase | CTP + 1,2-dianteisopentadecanoyl-sn-glycerol 3-phosphate <=> PPi + CDP-1,2-dianteisopentadecanoylglycerol | cytoplasm | 2.7.7.41 | kb|g.236095.CDS.1429 | -
anteisopentadecanoyl-CDPdiacylglycerol:sn-glycerol-3-phosphate 3-phosphatidyltransferase | Glycerol-3-phosphate + CDP-1,2-dianteisopentadecanoylglycerol <=> CMP + Dianteisopentadecanoylphosphatidylglycerophosphate | cytoplasm | 2.7.8.5 | kb|g.236095.CDS.1474 | -
CDP-diacylglycerol synthetase (n-C16:1) | CTP + 1,2-dihexadec-9-enoyl-sn-glycerol 3-phosphate <=> PPi + CDP-1,2-dihexadec-9-enoylglycerol | cytoplasm | 2.7.7.41 | kb|g.236095.CDS.1429 | -
Phosphatidylglycerol synthase (n-C16:1) | Glycerol-3-phosphate + CDP-1,2-dihexadec-9-enoylglycerol <=> CMP + Phosphatidylglycerophosphate dihexadec-9-enoyl | cytoplasm | 2.7.8.5 | kb|g.236095.CDS.1474 | -
isoheptadecanoyl-phosphatidate cytidylyltransferase | CTP + 1,2-diisoheptadecanoyl-sn-glycerol 3-phosphate <=> PPi + CDP-1,2-diisoheptadecanoylglycerol | cytoplasm | 2.7.7.41 | kb|g.236095.CDS.1429 | -
isoheptadecanoyl-CDPdiacylglycerol:sn-glycerol-3-phosphate 3-phosphatidyltransferase | CDP-1,2-diisoheptadecanoylglycerol + Glycerol-3-phosphate <=> CMP + Diisoheptadecanoylphosphatidylglycerophosphate | cytoplasm | 2.7.8.5 | kb|g.236095.CDS.1474 | -

Genes: kb|g.236095.CDS.1429, kb|g.236095.CDS.1474, kb|g.236095.CDS.1231, kb|g.236095.CDS.1191

Subsystem: Glycerolipid and Glycerophospholipid Metabolism in Bacteria